One subsystem of Ruminococcus gnavus ATCC 29149 (cgj-tang/MAMBO_MCMC_run), a genome-scale metabolic model of Mediterraneibacter gnavus ATCC 29149: 10 reactions and 16 genes.
The model file names no subsystems; reactions are grouped by the subsystem or pathway that their identifiers have in BiGG, VMH, KEGG or MetaCyc, so a group may be only a fragment of its pathway.

- L-2-amino-3-oxobutanoic acid + H+ → ammonioacetone + CO2 in the cytosol. L-2-amino-3-oxobutanoate decarboxylation (spontaneous) (EC 1.1.1.381), no gene assigned.
- LL-2,6-Diaminoheptanedioate ⇌ meso-2,6-Diaminoheptanedioate in the cytosol. diaminopimelate epimerase (EC 5.1.1.7), encoded by 411470.6.peg.675 or 411470.6.peg.959.
- meso-2,6-Diaminoheptanedioate + H+ → CO2 + L-lysinium(1+) in the cytosol. diaminopimelate decarboxylase (EC 4.1.1.20), encoded by 411470.6.peg.450.
- H+ + L-lysinium(1+) → 1,5-Diaminopentane + CO2 in the cytosol. lysine decarboxylase (EC 4.1.1.18), encoded by 0000000.0.peg.3322 or 0000000.0.peg.3348.
- L-homoserine + NADP+ ⇌ L-Aspartate 4-semialdehyde + H+ + NADPH in the cytosol. homoserine dehydrogenase (NADPH) (EC 1.1.1.3), encoded by 411470.6.peg.2948 or 411470.6.peg.3108.
- L-Aspartate 4-semialdehyde + NADP+ + phosphate ⇌ 4-Phospho-L-aspartate + H+ + NADPH in the cytosol. aspartate-semialdehyde dehydrogenase (EC 1.2.1.11), encoded by 411470.6.peg.2915.
- L-Aspartate 4-semialdehyde + pyruvate → 2,3-Dihydrodipicolinate + 2 H2O + H+ in the cytosol. dihydrodipicolinate synthase (EC 4.3.3.7), encoded by 411470.6.peg.1066 or 411470.6.peg.1626 or 411470.6.peg.3116 or 411470.6.peg.793.
- 2,3-Dihydrodipicolinate + H+ + NADPH → NADP+ + 2,3,4,5-Tetrahydrodipicolinate in the cytosol. dihydrodipicolinate reductase (NADPH) (EC 1.3.1.26), encoded by 411470.6.peg.3115.
- ATP + L-homoserine → ADP + H+ + O-phosphonato-L-homoserine(2-) in the cytosol. homoserine kinase (EC 2.7.1.39), encoded by 411470.6.peg.1170 or 411470.6.peg.3107.
- H2O + O-phosphonato-L-homoserine(2-) → phosphate + L-threonine in the cytosol. threonine synthase (EC 4.2.3.1), encoded by 411470.6.peg.2911.

Subsystem: Threonine and Lysine Metabolism